# Cardiolipin Biosynthesis CL(15:1(9Z)/15:1(11Z)/18:1(11Z)/22:1(9Z)) (PW012185)

Organism: Saccharomyces cerevisiae S288C
Source: YMDB

## Proteins
Probable 1-acyl-sn-glycerol-3-phosphate acyltransferase (SLC1, YDL052C, P33333); Glycerol-3-phosphate O-acyltransferase 1 (GPT1, YBL011W, P32784); Glycerol-3-phosphate O-acyltransferase 2 (GPT2, YKR067W, P36148); Lysophospholipid acyltransferase (ALE1, YOR175C, Q08548); CDP-diacylglycerol--glycerol-3-phosphate 3-phosphatidyltransferase (PGS1, YCL004W, P25578); Phosphatidate cytidylyltransferase (CDS1, YBR029C, P38221); Cardiolipin synthase (CRD1, YDL142C, Q07560); Lipase 5 (TGL5, YOR081C, Q12043); Lipase 4 (TGL4, YKR089C, P36165); Phosphatidylglycerophosphatase GEP4, mitochondrial (GEP4, YHR100C, P38812); Taz1p (N1NWI7); Cld1p (N1P9W4); Mitochondrial distribution and morphology protein 35 (MDM35, YKL053C-A, O60200); Mitochondrial distribution and morphology protein 10 (MDM10, YAL010C, P18409); Maintenance of mitochondrial morphology protein 1 (MMM1, YLL006W, P41800); Mitochondrial distribution and morphology protein 34 (MDM34, YGL219C, P53083); Phosphatidate cytidylyltransferase, mitochondrial (TAM41, YGR046W, P53230); Protein UPS1, mitochondrial (UPS1, YLR193C, Q05776); Lysophosphatidic acid:oleoyl-CoA acyltransferase 1 (LOA1, YPR139C, Q06508); Mitochondrial distribution and morphology protein 12 (MDM12, YOL009C, Q92328)

## Metabolites
Coenzyme A; Glycerol 3-phosphate; Pyrophosphate; LPA(16:0/0:0); Cytidine triphosphate; Palmityl-CoA; Dihydroxyacetone phosphate; Cytidine monophosphate; NADPH; NADP; hexadec-2-enoyl-CoA; palmitoyl-CoA; hydron; water; phosphate; PA(16:0/16:1(9Z)); CL(15:1(9Z)/15:1(11Z)/18:1(11Z)/22:1(9Z)); 1-MLCL(0:0/16:0/16:0/16:0); 2-MLCL(16:0/16:0/16:0/0:0); CDP-DG(15:1(9Z)/15:1(11Z)); CDP-DG(18:1(11Z)/22:1(9Z)); PA(15:1(9Z)/15:1(11Z)); PGP(15:1(9Z)/15:1(11Z)); PG(15:1(9Z)/15:1(11Z)); Glycerone phosphate

## Reactions of these enzymes among the pathway's metabolites
1. PA(15:1(9Z)/15:1(11Z)) + Hydrogen Ion + Cytidine triphosphate => Pyrophosphate + CDP-DG(15:1(9Z)/15:1(11Z)); enzyme: Phosphatidate cytidylyltransferase (CDS1), Phosphatidate cytidylyltransferase, mitochondrial (TAM41)
2. CDP-DG(15:1(9Z)/15:1(11Z)) + Glycerol 3-phosphate => PGP(15:1(9Z)/15:1(11Z)) + Hydrogen Ion + Cytidine monophosphate; enzyme: CDP-diacylglycerol--glycerol-3-phosphate 3-phosphatidyltransferase (PGS1)
3. PGP(15:1(9Z)/15:1(11Z)) + Water => Phosphate + PG(15:1(9Z)/15:1(11Z)); enzyme: Phosphatidylglycerophosphatase GEP4, mitochondrial (GEP4)
4. PG(15:1(9Z)/15:1(11Z)) + CDP-DG(18:1(11Z)/22:1(9Z)) => Cytidine monophosphate + Hydrogen Ion + CL(15:1(9Z)/15:1(11Z)/18:1(11Z)/22:1(9Z)); enzyme: Cardiolipin synthase (CRD1)
5. CL(15:1(9Z)/15:1(11Z)/18:1(11Z)/22:1(9Z)) => 1-MLCL(0:0/16:0/16:0/16:0); enzyme: Cld1p (N1P9W4)
6. 2-MLCL(16:0/16:0/16:0/0:0) => CL(15:1(9Z)/15:1(11Z)/18:1(11Z)/22:1(9Z)); enzyme: Taz1p (N1NWI7)